blankName (saracardoso/Metabolic_Models): C5-branched dibasic acid metabolism
Organism: Homo sapiens
8 reactions and 3 genes.

1. MAR08664, EC 4.2.1.56
   (3S)-citramalyl-CoA → H2O + itaconyl-CoA  (mitochondria)
   KEGG R02491; MetaNetX MNXR96733 Closed in the default model.

2. MAR08662, EC 6.2.1.5
   CoA + GTP + itaconate ⇌ GDP + itaconyl-CoA + Pi  (mitochondria)
   Genes: (SUCLG1 and SUCLG2) or (SUCLA2 and SUCLG1)
   KEGG R02405; MetaNetX MNXR100883

3. MAR08663, EC 6.2.1.5
   ADP + itaconyl-CoA + Pi ⇌ ATP + CoA + itaconate  (mitochondria)
   Genes: (SUCLG1 and SUCLG2) or (SUCLA2 and SUCLG1)
   KEGG R02404; MetaNetX MNXR100884

4. MAR08665, EC 4.2.1.56
   (3S)-citramalyl-CoA → H2O + mesaconyl-CoA  (mitochondria)
   MetaNetX MNXR101512 Closed in the default model.

5. MAR08667, EC 6.2.1.5
   ADP + mesaconyl-CoA + Pi ⇌ ATP + CoA + mesaconate  (mitochondria)
   Genes: (SUCLG1 and SUCLG2) or (SUCLA2 and SUCLG1)
   MetaNetX MNXR101452

6. MAR08668, EC 6.2.1.5
   CoA + GTP + mesaconate ⇌ GDP + mesaconyl-CoA + Pi  (mitochondria)
   Genes: (SUCLG1 and SUCLG2) or (SUCLA2 and SUCLG1)
   MetaNetX MNXR101453

7. MAR08669
   H2O + mesaconyl-CoA → acetyl-CoA + pyruvate  (mitochondria)
   MetaNetX MNXR101469 Closed in the default model.

8. MAR08666, EC 4.1.3.25
   (3S)-citramalyl-CoA → acetyl-CoA + pyruvate  (mitochondria)
   Rhea 22613, 22612; KEGG R00237; MetaNetX MNXR96735 Closed in the default model.